One subsystem of iMJC1_nov23 (hanepira/GSMM_iMJC1), a genome-scale metabolic model of Methylocystis parvus: 6 reactions and 3 genes.
The model file names no subsystems; reactions are grouped by the subsystem or pathway that their identifiers have in BiGG, VMH, KEGG or MetaCyc, so a group may be only a fragment of its pathway.

reaction | equation | compartment | EC | gene rule | PMID
6-Amino-2-oxohexanoate cyclation | 2-Oxo-6-aminocaproate -> H2O + H+ + delta1-Piperideine-2-carboxylate | cytosol_0 | - | - | -
S-Adenosyl-L-methionine:cytochrome-c-L-lysine N6-methyltransferase | S-Adenosyl-L-methionine + Protein N6-methyl-L-lysine <-> S-Adenosyl-homocysteine + H+ + Protein N6,N6-dimethyl-L-lysine | cytosol_0 | 2.1.1.43, 2.1.1.59, 2.1.1.60 | - | -
N2 D 1 carboxylethyl L lysine NADP plus oxidoreductase L lysine forming | H2O + NADP + Lysopine <-> NADPH + Pyruvate + L-Lysine + H+ | cytosol_0 | 1.5.1.16 | OGR47_09945 | -
lysine racemase | L-Lysine <-> D-Lysine | cytosol_0 | 5.1.1.5, 5.1.1.9 | OGR47_02930 | -
L-Lysine 2,3-aminomutase | L-Lysine <-> L-beta-Lysine | cytosol_0 | 5.4.3.2 | OGR47_11085 | -
Butanoyl-CoA:acetoacetate CoA-transferase | Butyryl-CoA + Acetoacetate <-> Butyrate + Acetoacetyl-CoA | cytosol_0 | 2.8.3.9 | - | -

Subsystem: Lysine degradation